draftMeliloti (diCenzo-GC/Tn-Core): Fructose and mannose metabolism
Organism: an organism or community that the file does not name
9 reactions and 13 genes.
The model file names no subsystems; reactions are grouped by the subsystem or pathway that their identifiers have in BiGG, VMH, KEGG or MetaCyc, so a group may be only a fragment of its pathway.

- Allulose 6-phosphate <-> H+ + D-fructose-6-phosphate in the cytosol. D allulose 6 phosphate 3 epimerase (EC 5.1.3.-), encoded by smc02640. PROTEIN_ASSOCIATION:smc02640
- ATP + L-Rhamnulose <-> H+ + ADP + L-Rhamnulose 1-phosphate in the cytosol. ATP:L-rhamnulose 1-phosphotransferase (EC 2.7.1.5), encoded by smb20489. PROTEIN_ASSOCIATION:smb20489
- L-Rhamnulose 1-phosphate <-> Glycerone-phosphate + L-Lactaldehyde in the cytosol. L-Rhamnulose-1-phosphate lactaldehyde-lyase (EC 4.1.2.19), encoded by (smc02322 and smc02322) or (sma1084 or smc04146). PROTEIN_ASSOCIATION:((smc02322 and smc02322) or (sma1084 or smc04146))
- D-fructose-1-phosphate <-> Glycerone-phosphate + D-Glyceraldehyde in the cytosol. D-Fructose 1-phosphate D-glyceraldehyde-3-phosphate-lyase (EC 4.1.2.13), encoded by smb20199 or smb21192. PROTEIN_ASSOCIATION:(smb20199 or smb21192)
- NAD + Sorbitol <-> H+ + NADH + D-Fructose in the cytosol. D-Glucitol:NAD+ 2-oxidoreductase (EC 1.1.1.124, 1.1.1.138, 1.1.1.14), encoded by smc01214 or sma1417. PROTEIN_ASSOCIATION:(smc01214 or sma1417)
- ATP + D-Fructose <-> H+ + ADP + D-fructose-1-phosphate in the cytosol. ATP:D-fructose 1-phosphotransferase (EC 2.7.1.3), encoded by smc02567. PROTEIN_ASSOCIATION:smc02567
- NAD + D-Mannitol <-> H+ + NADH + D-Fructose in the cytosol. D-Mannitol:NAD+ 2-oxidoreductase (EC 1.1.1.11, 1.1.1.124, 1.1.1.138), encoded by smc01501. PROTEIN_ASSOCIATION:smc01501
- L-Fuconate <-> H2O + 2-Dehydro-3-deoxy-L-fuconate in the cytosol. L-Fuconate hydro-lyase (EC 4.2.1.68), encoded by smb21113. PROTEIN_ASSOCIATION:smb21113
- D-mannose-6-phosphate <-> D-Mannose1-phosphate in the cytosol. D-Mannose 6-phosphate 1,6-phosphomutase (EC 5.4.2.8), encoded by smb21081. PROTEIN_ASSOCIATION:smb21081

Genes: smc02640, smb20489, smc02567, smb20199, smb21192, smc01214, sma1417, smb21113, smc01501, smc02322, sma1084, smc04146, smb21081